A KEGG organism pathway
Organism: Anopheles stephensi (Asian malaria mosquito) (Eukaryotes > Animals > Insects > Diptera)
Genes are placed on KEGG's reference pathway by orthology. The organism may not use every step.

Reaction sequence 1:
1) Oxaloacetate + Acetyl-CoA => Citrate. Citrate + CoA <=> Acetyl-CoA + H2O + Oxaloacetate (R00351, EC 2.3.3.1). Catalysed by citrate synthase: kdn (118503939).
2) Citrate => Isocitrate. Citrate <=> cis-Aconitate + H2O (R01325, EC 4.2.1.3). Catalysed by aconitate hydratase: 118510198, 118514145. Then: Isocitrate <=> cis-Aconitate + H2O (R01900, EC 4.2.1.3). Catalysed by aconitate hydratase: 118510198, 118514145. Alternatively: Citrate <=> Isocitrate (R01324, EC 4.2.1.3). Catalysed by aconitate hydratase: 118510198, 118514145.
3) Isocitrate => 2-Oxoglutarate. Isocitrate + NADP+ <=> Oxalosuccinate + NADPH + H+ (R01899, EC 1.1.1.42). Catalysed by isocitrate dehydrogenase: 118504760, Idh (118514265). Then: Oxalosuccinate <=> 2-Oxoglutarate + CO2 (R00268, EC 1.1.1.42). Catalysed by isocitrate dehydrogenase: 118504760, Idh. Alternatively: Isocitrate + NADP+ <=> 2-Oxoglutarate + CO2 + NADPH + H+ (R00267, EC 1.1.1.42). Catalysed by isocitrate dehydrogenase: 118504760, Idh. Alternatively: Isocitrate + NAD+ <=> 2-Oxoglutarate + CO2 + NADH + H+ (R00709, EC 1.1.1.41). Catalysed by isocitrate dehydrogenase (NAD+): Idh3g (118504576), Idh3a (118505075), Idh3b (118513950).

Further reactions:
  3-Methyl-2-oxobutanoic acid <=> L-Valine. L-Valine + 2-Oxoglutarate <=> 3-Methyl-2-oxobutanoic acid + L-Glutamate (R01214, EC 2.6.1.42). Catalysed by branched-chain amino acid aminotransferase: Bcat (118516532).
  (S)-3-Methyl-2-oxopentanoic acid <=> L-Isoleucine. L-Isoleucine + 2-Oxoglutarate <=> (S)-3-Methyl-2-oxopentanoic acid + L-Glutamate (R02199, EC 2.6.1.42). Catalysed by branched-chain amino acid aminotransferase: Bcat.
  N-Acetylornithine => L-Ornithine. N-Acetylornithine + H2O <=> Acetate + L-Ornithine (R00669, EC 3.5.1.14). Catalysed by aminoacylase: 118507841.
  2-Oxoglutarate <=> L-Glutamate. L-Alanine + 2-Oxoglutarate <=> Pyruvate + L-Glutamate (R00258, EC 2.6.1.2). Catalysed by alanine transaminase: 118503667.
  Links 2-Oxoglutarate + L-Phenylalanine and L-Glutamate + Phenylpyruvate. L-Phenylalanine + 2-Oxoglutarate <=> Phenylpyruvate + L-Glutamate (R00694, EC 2.6.1.1). Catalysed by aspartate aminotransferase, cytoplasmic: Got1 (118502961); aspartate aminotransferase, mitochondrial: Got2 (118511576).
  Links 2-Oxoglutarate + L-Tyrosine and L-Glutamate + 3-(4-Hydroxyphenyl)pyruvate. L-Tyrosine + 2-Oxoglutarate <=> 3-(4-Hydroxyphenyl)pyruvate + L-Glutamate (R00734, EC 2.6.1.1). Catalysed by aspartate aminotransferase, cytoplasmic: Got1; aspartate aminotransferase, mitochondrial: Got2.
  2-Oxoglutarate => Succinyl-CoA. 2-Oxoglutarate + CoA + NAD+ <=> Succinyl-CoA + CO2 + NADH + H+ (R08549, EC 1.2.1.105). Catalysed by 2-oxoglutarate dehydrogenase E1 component: 118509527; dihydrolipoyl dehydrogenase: 118504752; 2-oxoglutarate dehydrogenase E2 component (dihydrolipoamide succinyltransferase): 118506917.
  2-Oxoadipate => Glutaryl-CoA. 2-Oxoadipate + CoA + NAD+ <=> Glutaryl-CoA + CO2 + NADH + H+ (R01933, EC 1.2.1.-). Catalysed by dihydrolipoyl dehydrogenase: 118504752; 2-oxoglutarate dehydrogenase E2 component (dihydrolipoamide succinyltransferase): 118506917; 2-oxoadipate dehydrogenase E1 component: 118517501.
  Pyruvate => Acetyl-CoA. Pyruvate + CoA + NAD+ <=> Acetyl-CoA + CO2 + NADH + H+ (R00209, EC 1.2.1.104). Catalysed by pyruvate dehydrogenase E1 component subunit alpha: 118506853, 118512344; pyruvate dehydrogenase E1 component subunit beta: Pdhb (118507375); dihydrolipoyl dehydrogenase: 118504752; pyruvate dehydrogenase E2 component (dihydrolipoyllysine-residue acetyltransferase): muc (118513883).
  3-Methyl-2-oxobutanoic acid => 2-Methylpropanoyl-CoA. 3-Methyl-2-oxobutanoic acid + CoA + NAD+ <=> 2-Methylpropanoyl-CoA + CO2 + NADH + H+ (R01210, EC 1.2.1.25). Catalysed by 2-oxoisovalerate dehydrogenase E1 component subunit alpha: BckdhA (118508517); 2-oxoisovalerate dehydrogenase E1 component subunit beta: BckdhB (118512164); dihydrolipoyl dehydrogenase: 118504752; 2-oxoisovalerate dehydrogenase E2 component (dihydrolipoyl transacylase): Dbct (118511117).
  2-Oxobutanoate <=> (S)-2-Aminobutanoate. (S)-2-Aminobutanoate + 2-Oxoglutarate <=> 2-Oxobutanoate + L-Glutamate (R10991, EC 2.6.1.42). Catalysed by branched-chain amino acid aminotransferase: Bcat.
  2-Oxobutanoate <=> (S)-2-Aminobutanoate. L-Alanine + 2-Oxobutanoate <=> Pyruvate + (S)-2-Aminobutanoate (R10992, EC 2.6.1.44). Catalysed by alanine-glyoxylate transaminase / (R)-3-amino-2-methylpropionate-pyruvate transaminase: 118503350.
  (S)-3-Methyl-2-oxopentanoic acid => (S)-2-Methylbutanoyl-CoA. (S)-3-Methyl-2-oxopentanoic acid + CoA + NAD+ <=> (S)-2-Methylbutanoyl-CoA + CO2 + NADH + H+ (R03171, EC 1.2.1.25). Catalysed by 2-oxoisovalerate dehydrogenase E1 component subunit alpha: BckdhA; 2-oxoisovalerate dehydrogenase E1 component subunit beta: BckdhB; dihydrolipoyl dehydrogenase: 118504752; 2-oxoisovalerate dehydrogenase E2 component (dihydrolipoyl transacylase): Dbct.
  Oxaloacetate <=> L-Aspartate. L-Aspartate + 2-Oxoglutarate <=> Oxaloacetate + L-Glutamate (R00355, EC 2.6.1.1). Catalysed by aspartate aminotransferase, cytoplasmic: Got1; aspartate aminotransferase, mitochondrial: Got2.
  4-Methyl-2-oxopentanoate <=> L-Leucine. L-Leucine + 2-Oxoglutarate <=> 4-Methyl-2-oxopentanoate + L-Glutamate (R01090, EC 2.6.1.42). Catalysed by branched-chain amino acid aminotransferase: Bcat.
  4-Methyl-2-oxopentanoate => 3-Methylbutanoyl-CoA. 4-Methyl-2-oxopentanoate + CoA + NAD+ <=> 3-Methylbutanoyl-CoA + CO2 + NADH + H+ (R01651, EC 1.2.1.25). Catalysed by 2-oxoisovalerate dehydrogenase E1 component subunit alpha: BckdhA; 2-oxoisovalerate dehydrogenase E1 component subunit beta: BckdhB; dihydrolipoyl dehydrogenase: 118504752; 2-oxoisovalerate dehydrogenase E2 component (dihydrolipoyl transacylase): Dbct.
  L-Alanine <=> Pyruvate. L-Alanine + Glyoxylate <=> Pyruvate + Glycine (R00369, EC 2.6.1.44). Catalysed by alanine-glyoxylate transaminase / (R)-3-amino-2-methylpropionate-pyruvate transaminase: 118503350; alanine-glyoxylate transaminase / serine-glyoxylate transaminase / serine-pyruvate transaminase: 118503314, Agxt (118504832).
  Links 2-Oxo-5-methylthiopentanoic acid and Homomethionine. 2-Oxo-5-methylthiopentanoic acid + L-Amino acid <=> Homomethionine + 2-Oxo acid (R08622, EC 2.6.1.-). Catalysed by branched-chain amino acid aminotransferase: Bcat.
  Links 2-Oxo-6-methylthiohexanoic acid and Dihomomethionine. 2-Oxo-6-methylthiohexanoic acid + L-Amino acid <=> Dihomomethionine + 2-Oxo acid (R08626, EC 2.6.1.-). Catalysed by branched-chain amino acid aminotransferase: Bcat.

This pathway is 2-Oxocarboxylic acid metabolism - Anopheles stephensi (Asian malaria mosquito).
KEGG pathway aste01210
Class: Pathway map

Modules complete in this genome:
  Citrate cycle, first carbon oxidation, oxaloacetate => 2-oxoglutarate (M00010)
  Citrate cycle, second carbon oxidation, 2-oxoglutarate => oxaloacetate (M00011)
  Pyruvate oxidation, pyruvate => acetyl-CoA (M00307)
